One subsystem of Lactobacillus plantarum strain FlyG9.1.4 (Tjmoutinho/Lactobacillus), a genome-scale metabolic model of Lactiplantibacillus plantarum: 9 reactions and 19 genes.
The model file names no subsystems; reactions are grouped by the subsystem or pathway that their identifiers have in BiGG, VMH, KEGG or MetaCyc, so a group may be only a fragment of its pathway.

1. (R)-Lactate:ferricytochrome-c 2-oxidoreductase, EC 1.1.2.4
   2 Cytochrome c3+ + D-Lactate ⇌ Pyruvate + 2 H+ + 2 Cytochrome c2+  (cytosol)
   Genes: 1590_._606_._peg_._1544 or 1590_._606_._peg_._18

2. Pyruvate:oxygen 2-oxidoreductase (phosphorylating), EC 1.2.3.3
   O2 + Phosphate + Pyruvate + H+ → CO2 + H2O2 + Acetylphosphate  (cytosol)
   Genes: 1590_._606_._peg_._1522 or 1590_._606_._peg_._1524 or 1590_._606_._peg_._2694 or 1590_._606_._peg_._2972 or 1590_._606_._peg_._2974

3. ATP:pyruvate,water phosphotransferase, EC 2.7.9.2
   H2O + ATP + Pyruvate → Phosphate + AMP + Phosphoenolpyruvate + 3 H+  (cytosol)
   Genes: 1590_._606_._peg_._146

4. (R)-Lactate:NAD+ oxidoreductase, EC 1.1.1.28
   NAD + D-Lactate ⇌ NADH + Pyruvate + H+  (cytosol)
   Genes: (1590_._606_._peg_._1544 or 1590_._606_._peg_._18) or (1590_._606_._peg_._1544 or 1590_._606_._peg_._18)

5. (S)-Lactate:ferricytochrome-c 2-oxidoreductase, EC 1.1.2.3
   2 Cytochrome c3+ + L-Lactate ⇌ Pyruvate + 2 H+ + 2 Cytochrome c2+  (cytosol)
   Genes: 1590_._606_._peg_._1279 or 1590_._606_._peg_._1386 or 1590_._606_._peg_._1660 or 1590_._606_._peg_._2179 or 1590_._606_._peg_._625 or 1590_._606_._peg_._626

6. Acetyl-CoA:formate C-acetyltransferase, EC 2.3.1.54
   Acetyl-CoA + Formate ⇌ CoA + Pyruvate  (cytosol)
   Genes: 1590_._606_._peg_._2500 or 1590_._606_._peg_._2501

7. oxaloacetate carboxy-lyase (pyruvate-forming), EC 1.1.1.38, 1.1.1.40, 4.1.1.112
   Oxaloacetate + H+ → CO2 + Pyruvate  (cytosol)
   Genes: 1590_._606_._peg_._305

8. (S)-malate:NAD+ oxidoreductase (decarboxylating), EC 1.1.1.38, 1.1.1.39
   NAD + L-Malate → NADH + CO2 + Pyruvate  (cytosol)
   Genes: 1590_._606_._peg_._783

9. (S)-Malate:NADP+ oxidoreductase(oxaloacetate-decarboxylating), EC 1.1.1.40
   NADP + L-Malate → NADPH + CO2 + Pyruvate  (cytosol)
   Genes: 1590_._606_._peg_._1389

Genes: 1590_._606_._peg_._1522, 1590_._606_._peg_._1524, 1590_._606_._peg_._2694, 1590_._606_._peg_._2972, 1590_._606_._peg_._2974, 1590_._606_._peg_._1544, 1590_._606_._peg_._18, 1590_._606_._peg_._146, 1590_._606_._peg_._305, 1590_._606_._peg_._1279, 1590_._606_._peg_._1386, 1590_._606_._peg_._1660, 1590_._606_._peg_._2179, 1590_._606_._peg_._625, 1590_._606_._peg_._626, 1590_._606_._peg_._783, 1590_._606_._peg_._1389, 1590_._606_._peg_._2500, 1590_._606_._peg_._2501

Subsystem: Pyruvate metabolism